Biosynthesis of secondary metabolites - Enterobacter huaxiensis (part 3 of 3)
KEGG pathway ehu01110
Organism: Enterobacter huaxiensis (Prokaryotes > Bacteria > Enterobacteria > Enterobacter)
The steps and any description are KEGG's general ones. This genome's genes are matched to them by orthology.

[Further reactions]
- L-Ornithine <=> Putrescine. L-Ornithine <=> Putrescine + CO2 (R00670, EC 4.1.1.17). Catalysed by ornithine decarboxylase: D5067_0003800, speF (D5067_0016390).
- N-Methylputrescine <=> 1-Methylpyrrolinium. N-Methylputrescine + Oxygen + H+ <=> 1-Methylpyrrolinium + Hydrogen peroxide + Ammonia (R04027, EC 1.4.3.21). Catalysed by primary-amine oxidase: tynA.
- S-Adenosylmethioninamine + Putrescine <=> Spermidine. S-Adenosylmethioninamine + Putrescine <=> 5'-Methylthioadenosine + Spermidine (R01920, EC 2.5.1.16). Catalysed by spermidine synthase: speE (D5067_0019070).
- sn-Glycerol 3-phosphate <=> Glycerone phosphate. sn-Glycerol 3-phosphate + NAD+ <=> Glycerone phosphate + NADH + H+ (R00842, EC 1.1.1.94). Catalysed by glycerol-3-phosphate dehydrogenase (NAD(P)+): gpsA (D5067_0000755).
- sn-Glycerol 3-phosphate <=> Glycerone phosphate. sn-Glycerol 3-phosphate + NADP+ <=> Glycerone phosphate + NADPH + H+ (R00844, EC 1.1.1.94). Catalysed by glycerol-3-phosphate dehydrogenase (NAD(P)+): gpsA.
- sn-Glycerol 3-phosphate <=> Glycerone phosphate. sn-Glycerol 3-phosphate + FAD <=> Glycerone phosphate + FADH2 (R00848, EC 1.1.5.3). Catalysed by glycerol-3-phosphate dehydrogenase: D5067_0001595, glpA (D5067_0007410); glycerol-3-phosphate dehydrogenase subunit B: glpB (D5067_0007405); glycerol-3-phosphate dehydrogenase subunit C: glpC (D5067_0007400).
- sn-Glycerol 3-phosphate <=> 1-Acyl-sn-glycerol 3-phosphate. sn-Glycerol 3-phosphate + Acyl-CoA <=> 1-Acyl-sn-glycerol 3-phosphate + CoA (R00851, EC 2.3.1.15). Catalysed by glycerol-3-phosphate O-acyltransferase: plsB (D5067_0021845).
- sn-Glycerol 3-phosphate <=> 1-Acyl-sn-glycerol 3-phosphate. Acyl phosphate + sn-Glycerol 3-phosphate <=> 1-Acyl-sn-glycerol 3-phosphate + Orthophosphate (R12241, EC 2.3.1.275). Catalysed by acyl phosphate:glycerol-3-phosphate acyltransferase: plsY (D5067_0003350).
- D-Ribulose 5-phosphate <=> D-Xylulose 5-phosphate (R01529, EC 5.1.3.1). Catalysed by ribulose-phosphate 3-epimerase: D5067_0001775, rpe (D5067_0012790).
- 2-Polyprenyl-6-methoxyphenol <=> 2-Polyprenyl-6-methoxy-1,4-benzoquinone. 2-Polyprenyl-6-methoxyphenol + Oxygen <=> 2-Polyprenyl-6-methoxy-1,4-benzoquinone + H2O (R08773, EC 1.14.13.-). Catalysed by 2-octaprenyl-6-methoxyphenol hydroxylase: ubiH.
- 2-Polyprenyl-6-methoxy-1,4-benzoquinone <=> 2-Polyprenyl-3-methyl-6-methoxy-1,4-benzoquinone. 2-Polyprenyl-6-methoxy-1,4-benzoquinone + S-Adenosyl-L-methionine <=> 2-Polyprenyl-3-methyl-6-methoxy-1,4-benzoquinone + S-Adenosyl-L-homocysteine (R08774). Catalysed by demethylmenaquinone methyltransferase / 2-methoxy-6-polyprenyl-1,4-benzoquinol methylase: ubiE.
- 2-Polyprenyl-3-methyl-6-methoxy-1,4-benzoquinone <=> 2-Polyprenyl-3-methyl-5-hydroxy-6-methoxy-1,4-benzoquinone. 2-Polyprenyl-3-methyl-6-methoxy-1,4-benzoquinone + Reduced acceptor + Oxygen <=> 2-Polyprenyl-3-methyl-5-hydroxy-6-methoxy-1,4-benzoquinone + Acceptor + H2O (R08775, EC 1.14.13.-). Catalysed by 3-demethoxyubiquinol 3-hydroxylase: ubiF.
- D-Fructose 6-phosphate <=> D-Fructose 1,6-bisphosphate. ATP + D-Fructose 6-phosphate <=> ADP + D-Fructose 1,6-bisphosphate (R00756, EC 2.7.1.11). Catalysed by 6-phosphofructokinase 1: pfkA (D5067_0022870); 6-phosphofructokinase 2: pfkB (D5067_0013595).
- D-Fructose 1,6-bisphosphate <=> Glycerone phosphate + D-Glyceraldehyde 3-phosphate (R01068, EC 4.1.2.13). Catalysed by fructose-bisphosphate aldolase, class II: fbaA (D5067_0004110), D5067_0021390; fructose-bisphosphate aldolase, class I: fbaB (D5067_0007955).
- D-Glyceraldehyde 3-phosphate <=> Glycerone phosphate (R01015, EC 5.3.1.1). Catalysed by triosephosphate isomerase (TIM): tpiA (D5067_0022850).
- D-Glyceraldehyde 3-phosphate <=> 3-Phospho-D-glyceroyl phosphate. D-Glyceraldehyde 3-phosphate + Orthophosphate + NAD+ <=> 3-Phospho-D-glyceroyl phosphate + NADH + H+ (R01061, EC 1.2.1.12). Catalysed by glyceraldehyde 3-phosphate dehydrogenase (phosphorylating): gap (D5067_0009705), gap (D5067_0012165), gapA (D5067_0013830).
- D-Glyceraldehyde 3-phosphate + D-Fructose 6-phosphate <=> D-Erythrose 4-phosphate + D-Xylulose 5-phosphate. D-Fructose 6-phosphate + D-Glyceraldehyde 3-phosphate <=> D-Erythrose 4-phosphate + D-Xylulose 5-phosphate (R01067, EC 2.2.1.1). Catalysed by transketolase: tkt (D5067_0004065), tkt (D5067_0006600), D5067_0007220, D5067_0007225.
- D-Glyceraldehyde 3-phosphate + Sedoheptulose 7-phosphate <=> D-Xylulose 5-phosphate + D-Ribose 5-phosphate. Sedoheptulose 7-phosphate + D-Glyceraldehyde 3-phosphate <=> D-Ribose 5-phosphate + D-Xylulose 5-phosphate (R01641, EC 2.2.1.1). Catalysed by transketolase: tkt, D5067_0007220, D5067_0007225.
- D-Ribose 5-phosphate <=> 5-Phospho-alpha-D-ribose 1-diphosphate. ATP + D-Ribose 5-phosphate <=> AMP + 5-Phospho-alpha-D-ribose 1-diphosphate (R01049, EC 2.7.6.1). Catalysed by ribose-phosphate pyrophosphokinase: D5067_0009990.
- D-Ribose 5-phosphate <=> D-Ribulose 5-phosphate (R01056, EC 5.3.1.6). Catalysed by ribose 5-phosphate isomerase A: rpiA (D5067_0004140); ribose 5-phosphate isomerase B: D5067_0012815.
- D-Glyceraldehyde 3-phosphate + Sedoheptulose 7-phosphate <=> D-Erythrose 4-phosphate + D-Fructose 6-phosphate. Sedoheptulose 7-phosphate + D-Glyceraldehyde 3-phosphate <=> D-Erythrose 4-phosphate + D-Fructose 6-phosphate (R08575, EC 2.2.1.2). Catalysed by transaldolase: tal (D5067_0006605), tal (D5067_0019615).
- D-Fructose 6-phosphate <=> D-Fructose 1,6-bisphosphate. D-Fructose 1,6-bisphosphate + H2O <=> D-Fructose 6-phosphate + Orthophosphate (R00762, EC 3.1.3.11). Catalysed by fructose-1,6-bisphosphatase II: D5067_0004085, glpX (D5067_0022830); fructose-1,6-bisphosphatase I: D5067_0020670.
- L-2-Aminoadipate <=> 2-Oxoadipate. L-2-Aminoadipate + 2-Oxoglutarate <=> 2-Oxoadipate + L-Glutamate (R01939, EC 2.6.1.39). Catalysed by 2-aminoadipate transaminase: D5067_0005470.
- 2-Oxoadipate <=> Glutaryl-CoA. 2-Oxoadipate + CoA + NAD+ <=> Glutaryl-CoA + CO2 + NADH + H+ (R01933, EC 1.2.1.-). Catalysed by dihydrolipoyl dehydrogenase: lpdA; 2-oxoglutarate dehydrogenase E2 component (dihydrolipoamide succinyltransferase): odhB.
- Indole <=> L-Tryptophan. L-Serine + Indole <=> L-Tryptophan + H2O (R00674, EC 4.2.1.20). Catalysed by tryptophan synthase alpha chain: trpA; tryptophan synthase beta chain: trpB.
- S-Adenosyl-L-methionine <=> S-Adenosylmethioninamine. S-Adenosyl-L-methionine + H+ <=> S-Adenosylmethioninamine + CO2 (R00178, EC 4.1.1.50). Catalysed by S-adenosylmethionine decarboxylase: speD (D5067_0019075).
- Shikimate <=> 3-Dehydroshikimate. Shikimate + PQQ <=> 3-Dehydroshikimate + PQQH2 (R02415, EC 1.1.5.8). Catalysed by quinate dehydrogenase (quinone): D5067_0012080.
- L-Arginine <=> Urea + L-Ornithine. L-Arginine + H2O <=> L-Ornithine + Urea (R00551, EC 3.5.3.1). Catalysed by arginase: D5067_0005775.
- L-Arginine <=> L-Citrulline. L-Arginine + H2O <=> L-Citrulline + Ammonia (R00552, EC 3.5.3.6). Catalysed by arginine deiminase: arcA (D5067_0020480).
- L-Arginine <=> Agmatine. L-Arginine <=> Agmatine + CO2 (R00566, EC 4.1.1.19). Catalysed by arginine decarboxylase: speA (D5067_0003970).
- Agmatine <=> Putrescine. Agmatine + H2O <=> Putrescine + Urea (R01157, EC 3.5.3.11). Catalysed by agmatinase: speB (D5067_0003975).
- Prephenate <=> 3-(4-Hydroxyphenyl)pyruvate. Prephenate + NAD+ <=> 3-(4-Hydroxyphenyl)pyruvate + CO2 + NADH + H+ (R01728, EC 1.3.1.12). Catalysed by chorismate mutase / prephenate dehydrogenase: tyrA.
- Isocitrate <=> Oxalosuccinate. Isocitrate + NADP+ <=> Oxalosuccinate + NADPH + H+ (R01899, EC 1.1.1.42). Catalysed by isocitrate dehydrogenase: D5067_0013940.
- Oxalosuccinate <=> 2-Oxoglutarate. Oxalosuccinate <=> 2-Oxoglutarate + CO2 (R00268, EC 1.1.1.42). Catalysed by isocitrate dehydrogenase: D5067_0013940.
- (S)-Malate <=> Oxaloacetate. (S)-Malate + Quinone <=> Oxaloacetate + Hydroquinone (R00361, EC 1.1.5.4). Catalysed by malate dehydrogenase (quinone): mqo (D5067_0007500).
- (S)-Malate <=> Fumarate. (S)-Malate <=> Fumarate + H2O (R01082, EC 4.2.1.2). Catalysed by fumarate hydratase D: fumD (D5067_0013320); fumarate hydratase, class I: D5067_0008720, D5067_0013005; fumarate hydratase, class II: fumC (D5067_0013000); fumarate hydratase E: D5067_0004090.
- D-Glucose 1-phosphate <=> alpha-D-Glucose 6-phosphate (R00959, EC 5.4.2.2). Catalysed by phosphoglucomutase: D5067_0016400.
- alpha-D-Glucose 6-phosphate <=> beta-D-Glucose 6-phosphate (R02739, EC 5.1.3.15, 5.3.1.9). Catalysed by glucose-6-phosphate 1-epimerase: D5067_0013835; glucose-6-phosphate isomerase: D5067_0021915; glucose-6-phosphate isomerase, archaeal: D5067_0019505, D5067_0019510.
- beta-D-Glucose 6-phosphate <=> D-Glucono-1,5-lactone 6-phosphate. beta-D-Glucose 6-phosphate + NADP+ <=> D-Glucono-1,5-lactone 6-phosphate + NADPH + H+ (R02736, EC 1.1.1.363, 1.1.1.49). Catalysed by glucose-6-phosphate 1-dehydrogenase: zwf (D5067_0009345).
- D-Glucono-1,5-lactone 6-phosphate <=> 6-Phospho-D-gluconate. D-Glucono-1,5-lactone 6-phosphate + H2O <=> 6-Phospho-D-gluconate (R02035, EC 3.1.1.31). Catalysed by 6-phosphogluconolactonase: D5067_0016090, D5067_0020605.
- 6-Phospho-D-gluconate <=> D-Ribulose 5-phosphate. 6-Phospho-D-gluconate + NADP+ <=> D-Ribulose 5-phosphate + CO2 + NADPH + H+ (R01528, EC 1.1.1.44). Catalysed by 6-phosphogluconate dehydrogenase: gndA (D5067_0008485).
- 6-Phospho-D-gluconate <=> D-Ribulose 5-phosphate. 6-Phospho-D-gluconate + NAD+ <=> D-Ribulose 5-phosphate + CO2 + NADH + H+ (R10221, EC 1.1.1.343). Catalysed by 6-phosphogluconate dehydrogenase: gndA.
- beta-D-Glucose 6-phosphate <=> D-Glucono-1,5-lactone 6-phosphate. beta-D-Glucose 6-phosphate + NAD+ <=> D-Glucono-1,5-lactone 6-phosphate + NADH + H+ (R10907, EC 1.1.1.363). Catalysed by glucose-6-phosphate 1-dehydrogenase: zwf.
- alpha-D-Glucose 6-phosphate <=> beta-D-Fructose 6-phosphate (R02740, EC 5.3.1.9). Catalysed by glucose-6-phosphate isomerase: D5067_0021915; glucose-6-phosphate isomerase, archaeal: D5067_0019505, D5067_0019510.
- alpha-D-Glucose 6-phosphate <=> D-Fructose 6-phosphate (R13199, EC 5.3.1.9). Catalysed by glucose-6-phosphate isomerase: D5067_0021915; glucose-6-phosphate isomerase, archaeal: D5067_0019505, D5067_0019510.
- D-Glucose 1-phosphate <=> D-Glucose 6-phosphate (R08639, EC 5.4.2.2). Catalysed by phosphoglucomutase: D5067_0016400.
- D-Glucose 6-phosphate <=> D-Glucose. ATP + D-Glucose <=> ADP + D-Glucose 6-phosphate (R00299, EC 2.7.1.2). Catalysed by glucokinase: D5067_0006820.
- D-Gluconic acid <=> 6-Phospho-D-gluconate. ATP + D-Gluconic acid <=> ADP + 6-Phospho-D-gluconate (R01737, EC 2.7.1.12). Catalysed by gluconokinase: gntK (D5067_0001550).
- D-Glucose <=> D-Glucono-1,5-lactone. D-Glucose + Ubiquinone <=> D-Glucono-1,5-lactone + Ubiquinol (R06620, EC 1.1.5.2). Catalysed by quinoprotein glucose dehydrogenase: D5067_0019055.
- D-Glucose 6-phosphate <=> D-Fructose 6-phosphate (R00771, EC 5.3.1.9). Catalysed by glucose-6-phosphate isomerase: D5067_0021915; glucose-6-phosphate isomerase, archaeal: D5067_0019505, D5067_0019510.
- 1D-myo-Inositol 3-phosphate <=> myo-Inositol. 1D-myo-Inositol 3-phosphate + H2O <=> myo-Inositol + Orthophosphate (R01187, EC 3.1.3.25). Catalysed by myo-inositol-1(or 4)-monophosphatase: suhB (D5067_0006205).
- Starch <=> D-Glucose 1-phosphate. Starch + Orthophosphate <=> Amylose + D-Glucose 1-phosphate (R02111, EC 2.4.1.1). Catalysed by glycogen phosphorylase: D5067_0001590, malP (D5067_0001620); 4-alpha-glucanotransferase: malQ (D5067_0001625).
- Starch <=> Maltose + Dextrin. Starch <=> Dextrin + Maltose (R02112, EC 3.2.1.1). Catalysed by alpha-amylase: amyA (D5067_0008890), D5067_0022340; maltose alpha-D-glucosyltransferase / alpha-amylase: D5067_0004355.
- Maltodextrin <=> Maltose. Maltodextrin + H2O <=> Maltose (R11262, EC 3.2.1.1). Catalysed by alpha-amylase: amyA, D5067_0022340; maltose alpha-D-glucosyltransferase / alpha-amylase: D5067_0004355.
- alpha,alpha-Trehalose <=> D-Glucose. alpha,alpha-Trehalose + H2O <=> 2 D-Glucose (R00010, EC 3.2.1.28). Catalysed by alpha,alpha-trehalase: treF (D5067_0001245), D5067_0009680.
- L-Homoserine <=> O-Succinyl-L-homoserine. Succinyl-CoA + L-Homoserine <=> CoA + O-Succinyl-L-homoserine (R01777, EC 2.3.1.46). Catalysed by homoserine O-succinyltransferase/O-acetyltransferase: metA (D5067_0021985).
- O-Succinyl-L-homoserine <=> Succinate + L-Cystathionine. O-Succinyl-L-homoserine + L-Cysteine <=> L-Cystathionine + Succinate (R03260, EC 2.5.1.48). Catalysed by cystathionine gamma-synthase: metB (D5067_0022760).
- Succinate <=> Fumarate. Succinate + NAD+ <=> Fumarate + NADH + H+ (R00402, EC 1.3.1.6). Catalysed by fumarate reductase (NADH): D5067_0008730.
- Succinate <=> Succinyl-CoA. ATP + Succinate + CoA <=> ADP + Orthophosphate + Succinyl-CoA (R00405, EC 6.2.1.5). Catalysed by succinyl-CoA synthetase alpha subunit: sucD (D5067_0016275); succinyl-CoA synthetase beta subunit: sucC (D5067_0016280).
- Succinate <=> Fumarate. Quinone + Succinate <=> Hydroquinone + Fumarate (R02164, EC 1.3.5.1). Catalysed by succinate dehydrogenase flavoprotein subunit: sdhA (D5067_0016300); succinate dehydrogenase iron-sulfur subunit: D5067_0016295; succinate dehydrogenase cytochrome b subunit: sdhC (D5067_0016310); succinate dehydrogenase membrane anchor subunit: sdhD (D5067_0016305); succinate dehydrogenase flavoprotein subunit: frdA (D5067_0021100); succinate dehydrogenase iron-sulfur subunit: D5067_0021105; succinate dehydrogenase subunit C: frdC (D5067_0021110); succinate dehydrogenase subunit D: frdD (D5067_0021115).
- L-Threonine <=> Glycine. L-Threonine <=> Glycine + Acetaldehyde (R00751, EC 4.1.2.48). Catalysed by threonine aldolase: ltaE (D5067_0015380).
- L-Threonine <=> 2-Oxobutanoate. L-Threonine <=> 2-Oxobutanoate + Ammonia (R00996, EC 4.3.1.19). Catalysed by threonine dehydratase: tdcB, ilvA.
- Fe-coproporphyrin III <=> Coproporphyrin III. Fe-coproporphyrin III + 2 H+ <=> Coproporphyrin III + Fe2+ (R11329, EC 4.99.1.9). Catalysed by protoporphyrin/coproporphyrin ferrochelatase: D5067_0017535.
- Aminofructose 6-phosphate <=> Iminoerythrose 4-phosphate. Aminofructose 6-phosphate + D-Ribose 5-phosphate <=> Iminoerythrose 4-phosphate + Sedoheptulose 7-phosphate (R06590, EC 2.2.1.1). Catalysed by transketolase: tkt, D5067_0007220, D5067_0007225.
- Cadaverine <=> 5-Aminopentanal. Cadaverine + H2O + Oxygen <=> 5-Aminopentanal + Ammonia + Hydrogen peroxide (R06740, EC 1.4.3.21). Catalysed by primary-amine oxidase: tynA.
- AMP <=> ADP. ATP + AMP <=> 2 ADP (R00127, EC 2.7.4.3). Catalysed by adenylate kinase: D5067_0017540.
- IMP <=> 1-(5'-Phosphoribosyl)-5-formamido-4-imidazolecarboxamide. IMP + H2O <=> 1-(5'-Phosphoribosyl)-5-formamido-4-imidazolecarboxamide (R01127, EC 3.5.4.10). Catalysed by phosphoribosylaminoimidazolecarboxamide formyltransferase / IMP cyclohydrolase: purH (D5067_0022005).
- IMP <=> Xanthosine 5'-phosphate. IMP + NAD+ + H2O <=> Xanthosine 5'-phosphate + NADH + H+ (R01130, EC 1.1.1.205). Catalysed by IMP dehydrogenase: guaB (D5067_0006385).
- Xanthosine 5'-phosphate <=> Xanthine. Xanthosine 5'-phosphate + Diphosphate <=> Xanthine + 5-Phospho-alpha-D-ribose 1-diphosphate (R02142, EC 2.4.2.22, 2.4.2.8). Catalysed by hypoxanthine phosphoribosyltransferase: D5067_0019050; xanthine phosphoribosyltransferase: D5067_0018365.
- Xanthosine 5'-phosphate <=> Xanthosine. Xanthosine 5'-phosphate + H2O <=> Xanthosine + Orthophosphate (R02719, EC 3.1.3.5). Catalysed by 5'-nucleotidase: nagD (D5067_0016470); 5'/3'-nucleotidase: surE (D5067_0004870); 5'-nucleotidase / UDP-sugar diphosphatase: D5067_0017515.
- Xanthosine <=> Xanthine. Xanthosine + Orthophosphate <=> Xanthine + alpha-D-Ribose 1-phosphate (R02297, EC 2.4.2.1). Catalysed by purine-nucleoside phosphorylase: deoD (D5067_0019755); purine/pyrimidine-nucleoside phosphorylase: ppnP (D5067_0018020).
- L-Asparagine <=> L-Aspartate. ATP + L-Aspartate + Ammonia <=> AMP + Diphosphate + L-Asparagine (R00483, EC 6.3.1.1). Catalysed by aspartate--ammonia ligase: asnA (D5067_0023295).
- L-Asparagine <=> L-Aspartate. L-Asparagine + H2O <=> L-Aspartate + Ammonia (R00485, EC 3.5.1.1). Catalysed by L-asparaginase: ansA (D5067_0013800); L-asparaginase / beta-aspartyl-peptidase: iaaA (D5067_0015710).
- Sulfate <=> Adenylyl sulfate. ATP + Sulfate <=> Diphosphate + Adenylyl sulfate (R00529, EC 2.7.7.4). Catalysed by sulfate adenylyltransferase subunit 1: cysN (D5067_0004835); sulfate adenylyltransferase subunit 2: cysD (D5067_0004830).
- L-Asparagine <=> L-Aspartate. ATP + L-Aspartate + L-Glutamine + H2O <=> AMP + Diphosphate + L-Asparagine + L-Glutamate (R00578, EC 6.3.5.4). Catalysed by asparagine synthase (glutamine-hydrolysing): D5067_0016475.
- N-Acetylornithine <=> L-Ornithine. N-Acetylornithine + H2O <=> Acetate + L-Ornithine (R00669, EC 3.5.1.16). Catalysed by acetylornithine deacetylase: argE (D5067_0022690).
- Ethanol <=> Acetaldehyde. Ethanol + NADP+ <=> Acetaldehyde + NADPH + H+ (R00746, EC 1.1.1.2). Catalysed by alcohol/geraniol dehydrogenase (NADP+): D5067_0002555.
- Ethanol <=> Acetaldehyde. Ethanol + NAD+ <=> Acetaldehyde + NADH + H+ (R00754, EC 1.1.1.1). Catalysed by alcohol dehydrogenase: fucO (D5067_0022955); S-(hydroxymethyl)glutathione dehydrogenase / alcohol dehydrogenase: D5067_0012090; acetaldehyde dehydrogenase / alcohol dehydrogenase: adhE (D5067_0010160); alcohol dehydrogenase, propanol-preferring: adhP (D5067_0011425).
- 5-Phosphoribosylamine <=> 5-Phospho-alpha-D-ribose 1-diphosphate. 5-Phosphoribosylamine + Diphosphate + L-Glutamate <=> L-Glutamine + 5-Phospho-alpha-D-ribose 1-diphosphate + H2O (R01072, EC 2.4.2.14). Catalysed by amidophosphoribosyltransferase: purF (D5067_0007130).
- L-Leucine <=> 4-Methyl-2-oxopentanoate. L-Leucine + 2-Oxoglutarate <=> 4-Methyl-2-oxopentanoate + L-Glutamate (R01090, EC 2.6.1.42). Catalysed by branched-chain amino acid aminotransferase: ilvE.
- alpha-D-Glucose <=> beta-D-Glucose (R01602, EC 5.1.3.3). Catalysed by aldose 1-epimerase: galM (D5067_0016145).
- beta-D-Glucose <=> beta-D-Glucose 6-phosphate. ATP + beta-D-Glucose <=> ADP + beta-D-Glucose 6-phosphate (R01600, EC 2.7.1.2). Catalysed by glucokinase: D5067_0006820.
- Apo-[acyl-carrier protein] <=> Acyl-carrier protein. CoA + Apo-[acyl-carrier protein] <=> Adenosine 3',5'-bisphosphate + Acyl-carrier protein (R01625, EC 2.7.8.7). Catalysed by holo-[acyl-carrier protein] synthase: D5067_0006105, acpS (D5067_0020360); enterobactin synthetase component D / holo-[acyl-carrier protein] synthase: entD.
- alpha-D-Glucose <=> alpha-D-Glucose 6-phosphate. ATP + alpha-D-Glucose <=> ADP + alpha-D-Glucose 6-phosphate (R01786, EC 2.7.1.2). Catalysed by glucokinase: D5067_0006820.
- (S)-3-Hydroxybutanoyl-CoA <=> Acetoacetyl-CoA. (S)-3-Hydroxybutanoyl-CoA + NAD+ <=> Acetoacetyl-CoA + NADH + H+ (R01975, EC 1.1.1.35). Catalysed by 3-hydroxyacyl-CoA dehydrogenase / enoyl-CoA hydratase / 3-hydroxybutyryl-CoA epimerase: fadJ (D5067_0007025); 3-hydroxyacyl-CoA dehydrogenase / enoyl-CoA hydratase / 3-hydroxybutyryl-CoA epimerase / enoyl-CoA isomerase: fadB (D5067_0001065).
- N-Acetylornithine <=> N-Acetyl-L-glutamate 5-semialdehyde. N-Acetylornithine + 2-Oxoglutarate <=> N-Acetyl-L-glutamate 5-semialdehyde + L-Glutamate (R02283, EC 2.6.1.11). Catalysed by acetylornithine/N-succinyldiaminopimelate aminotransferase: D5067_0001835.
- Prunasin <=> Mandelonitrile. Prunasin + H2O <=> Mandelonitrile + D-Glucose (R02558, EC 3.2.1.21). Catalysed by beta-glucosidase: bglX.
- (R,R)-Butane-2,3-diol <=> (R)-Acetoin. (R,R)-Butane-2,3-diol + NAD+ <=> (R)-Acetoin + NADH + H+ (R02946, EC 1.1.1.4). Catalysed by meso-butanediol dehydrogenase / (S,S)-butanediol dehydrogenase / diacetyl reductase: D5067_0017035.
- Prunasin <=> Amygdalin. Prunasin + D-Glucose <=> Amygdalin + H2O (R02985, EC 3.2.1.21). Catalysed by beta-glucosidase: bglX.
- (S)-3-Hydroxybutanoyl-CoA <=> Crotonoyl-CoA. (S)-3-Hydroxybutanoyl-CoA <=> Crotonoyl-CoA + H2O (R03026, EC 4.2.1.17). Catalysed by enoyl-CoA hydratase: D5067_0012405; 3-hydroxyacyl-CoA dehydrogenase / enoyl-CoA hydratase / 3-hydroxybutyryl-CoA epimerase: fadJ; 3-hydroxyacyl-CoA dehydrogenase / enoyl-CoA hydratase / 3-hydroxybutyryl-CoA epimerase / enoyl-CoA isomerase: fadB.
- (S,S)-Butane-2,3-diol <=> (S)-Acetoin. (S,S)-Butane-2,3-diol + NAD+ <=> (S)-Acetoin + NADH + H+ (R03707, EC 1.1.1.76). Catalysed by meso-butanediol dehydrogenase / (S,S)-butanediol dehydrogenase / diacetyl reductase: D5067_0017035.
- 5-Phosphoribosylamine <=> 5'-Phosphoribosylglycinamide. ATP + 5-Phosphoribosylamine + Glycine <=> ADP + Orthophosphate + 5'-Phosphoribosylglycinamide (R04144, EC 6.3.4.13). Catalysed by phosphoribosylamine---glycine ligase: purD (D5067_0022010).
- 5'-Phosphoribosylglycinamide <=> 5'-Phosphoribosyl-N-formylglycinamide. 10-Formyltetrahydrofolate + 5'-Phosphoribosylglycinamide <=> Tetrahydrofolate + 5'-Phosphoribosyl-N-formylglycinamide (R04325, EC 2.1.2.2). Catalysed by phosphoribosylglycinamide formyltransferase 1: purN (D5067_0006445).
- 5'-Phosphoribosyl-N-formylglycinamide <=> 2-(Formamido)-N1-(5'-phosphoribosyl)acetamidine. ATP + 5'-Phosphoribosyl-N-formylglycinamide + L-Glutamine + H2O <=> ADP + Orthophosphate + 2-(Formamido)-N1-(5'-phosphoribosyl)acetamidine + L-Glutamate (R04463, EC 6.3.5.3). Catalysed by phosphoribosylformylglycinamidine synthase: purL (D5067_0006145).
- 2-(Formamido)-N1-(5'-phosphoribosyl)acetamidine <=> Aminoimidazole ribotide. ATP + 2-(Formamido)-N1-(5'-phosphoribosyl)acetamidine <=> ADP + Orthophosphate + Aminoimidazole ribotide (R04208, EC 6.3.3.1). Catalysed by phosphoribosylformylglycinamidine cyclo-ligase: purM (D5067_0006450).
- Aminoimidazole ribotide <=> 5-Carboxyamino-1-(5-phospho-D-ribosyl)imidazole. ATP + Aminoimidazole ribotide + HCO3- <=> ADP + Orthophosphate + 5-Carboxyamino-1-(5-phospho-D-ribosyl)imidazole (R07404, EC 6.3.4.18). Catalysed by 5-(carboxyamino)imidazole ribonucleotide synthase: purK (D5067_0017430).
- 5-Carboxyamino-1-(5-phospho-D-ribosyl)imidazole <=> 1-(5-Phospho-D-ribosyl)-5-amino-4-imidazolecarboxylate (R07405, EC 5.4.99.18). Catalysed by 5-(carboxyamino)imidazole ribonucleotide mutase: purE (D5067_0017425).
- 1-(5-Phospho-D-ribosyl)-5-amino-4-imidazolecarboxylate <=> 1-(5'-Phosphoribosyl)-5-amino-4-(N-succinocarboxamide)-imidazole. ATP + 1-(5-Phospho-D-ribosyl)-5-amino-4-imidazolecarboxylate + L-Aspartate <=> ADP + Orthophosphate + 1-(5'-Phosphoribosyl)-5-amino-4-(N-succinocarboxamide)-imidazole (R04591, EC 6.3.2.6). Catalysed by phosphoribosylaminoimidazole-succinocarboxamide synthase: purC (D5067_0006530).
- 1-(5'-Phosphoribosyl)-5-amino-4-(N-succinocarboxamide)-imidazole <=> 1-(5'-Phosphoribosyl)-5-amino-4-imidazolecarboxamide. 1-(5'-Phosphoribosyl)-5-amino-4-(N-succinocarboxamide)-imidazole <=> Fumarate + 1-(5'-Phosphoribosyl)-5-amino-4-imidazolecarboxamide (R04559, EC 4.3.2.2). Catalysed by adenylosuccinate lyase: purB (D5067_0013965).
- 1-(5'-Phosphoribosyl)-5-amino-4-imidazolecarboxamide <=> 1-(5'-Phosphoribosyl)-5-formamido-4-imidazolecarboxamide. 10-Formyltetrahydrofolate + 1-(5'-Phosphoribosyl)-5-amino-4-imidazolecarboxamide <=> Tetrahydrofolate + 1-(5'-Phosphoribosyl)-5-formamido-4-imidazolecarboxamide (R04560, EC 2.1.2.3). Catalysed by phosphoribosylaminoimidazolecarboxamide formyltransferase / IMP cyclohydrolase: purH.
- 5'-Phosphoribosylglycinamide <=> 5'-Phosphoribosyl-N-formylglycinamide. Formate + ATP + 5'-Phosphoribosylglycinamide <=> ADP + Orthophosphate + 5'-Phosphoribosyl-N-formylglycinamide (R06974, EC 6.3.1.21). Catalysed by phosphoribosylglycinamide formyltransferase 2: purT (D5067_0009360).
- (2S,3S)-3-Hydroxy-2-methylbutanoyl-CoA <=> 2-Methylacetoacetyl-CoA. (2S,3S)-3-Hydroxy-2-methylbutanoyl-CoA + NAD+ <=> 2-Methylacetoacetyl-CoA + NADH + H+ (R04203, EC 1.1.1.35). Catalysed by 3-hydroxyacyl-CoA dehydrogenase / enoyl-CoA hydratase / 3-hydroxybutyryl-CoA epimerase: fadJ; 3-hydroxyacyl-CoA dehydrogenase / enoyl-CoA hydratase / 3-hydroxybutyryl-CoA epimerase / enoyl-CoA isomerase: fadB.
- (2S,3S)-3-Hydroxy-2-methylbutanoyl-CoA <=> 2-Methylbut-2-enoyl-CoA. (2S,3S)-3-Hydroxy-2-methylbutanoyl-CoA <=> 2-Methylbut-2-enoyl-CoA + H2O (R04204, EC 4.2.1.17). Catalysed by enoyl-CoA hydratase: D5067_0012405; 3-hydroxyacyl-CoA dehydrogenase / enoyl-CoA hydratase / 3-hydroxybutyryl-CoA epimerase: fadJ; 3-hydroxyacyl-CoA dehydrogenase / enoyl-CoA hydratase / 3-hydroxybutyryl-CoA epimerase / enoyl-CoA isomerase: fadB.
- 2-Octaprenyl-6-methoxy-1,4-benzoquinone <=> 2-Octaprenyl-3-methyl-6-methoxy-1,4-benzoquinone. 2-Octaprenyl-6-methoxy-1,4-benzoquinone + S-Adenosyl-L-methionine <=> 2-Octaprenyl-3-methyl-6-methoxy-1,4-benzoquinone + S-Adenosyl-L-homocysteine (R04990). Catalysed by demethylmenaquinone methyltransferase / 2-methoxy-6-polyprenyl-1,4-benzoquinol methylase: ubiE.
- 2-Octaprenyl-3-methyl-5-hydroxy-6-methoxy-1,4-benzoquinone <=> Ubiquinone-8. 2-Octaprenyl-3-methyl-5-hydroxy-6-methoxy-1,4-benzoquinone + S-Adenosyl-L-methionine <=> Ubiquinone-8 + S-Adenosyl-L-homocysteine (R05614, EC 2.1.1.64). Catalysed by 2-polyprenyl-6-hydroxyphenyl methylase / 3-demethylubiquinone-9 3-methyltransferase: ubiG.
- meso-2,3-Butanediol <=> (R)-Acetoin. meso-2,3-Butanediol + NAD+ <=> (R)-Acetoin + NADH + H+ (R10505, EC 1.1.1.-). Catalysed by meso-butanediol dehydrogenase / (S,S)-butanediol dehydrogenase / diacetyl reductase: D5067_0017035.
- Links Sinigrin and Sinigrin-6-phosphate. Sinigrin + Protein N(pi)-phospho-L-histidine <=> Sinigrin-6-phosphate + Protein histidine (R13791, EC 2.7.1.-). Catalysed by beta-glucoside PTS system EIICBA component: bglF (D5067_0007750), D5067_0011685.
- UDP-glucose <=> D-Glucose 1-phosphate. UTP + D-Glucose 1-phosphate <=> Diphosphate + UDP-glucose (R00289, EC 2.7.7.9). Catalysed by UTP--glucose-1-phosphate uridylyltransferase: galF (D5067_0008420), galU (D5067_0010145).
- D-Fructose <=> D-Fructose 6-phosphate. ATP + D-Fructose <=> ADP + D-Fructose 6-phosphate (R00760, EC 2.7.1.4). Catalysed by fructokinase: D5067_0011540, D5067_0018010.
- Sucrose <=> D-Fructose. Sucrose + H2O <=> D-Fructose + D-Glucose (R00801, EC 3.2.1.20, 3.2.1.26). Catalysed by alpha-glucosidase: D5067_0015760, malZ (D5067_0017975); beta-fructofuranosidase: D5067_0004460, D5067_0011555.
- UDP-glucose <=> alpha,alpha'-Trehalose 6-phosphate. UDP-glucose + alpha-D-Glucose 6-phosphate <=> UDP + alpha,alpha'-Trehalose 6-phosphate (R02737, EC 2.4.1.15). Catalysed by trehalose 6-phosphate synthase: otsA (D5067_0009095).
- alpha,alpha'-Trehalose 6-phosphate <=> alpha,alpha-Trehalose. alpha,alpha'-Trehalose 6-phosphate + H2O <=> alpha,alpha-Trehalose + Orthophosphate (R02778, EC 3.1.3.12). Catalysed by trehalose 6-phosphate phosphatase: otsB (D5067_0009090).
- Enzyme N6-(dihydrolipoyl)lysine + NAD+ <=> Enzyme N6-(lipoyl)lysine + NADH + H+ (R07618, EC 1.8.1.4). Catalysed by dihydrolipoyl dehydrogenase: lpdA.
- Sinigrin-6-phosphate + H2O <=> Allyl isothiocyanate + Sulfate + D-Glucose 6-phosphate (R13792, EC 3.2.1.86). Catalysed by 6-phospho-beta-glucosidase: D5067_0000245, D5067_0004225, D5067_0004525, D5067_0005140, D5067_0006455, ascB (D5067_0007755), D5067_0015785.

[Other genes on the map]
- glpE (D5067_0001600): thiosulfate sulfurtransferase GlpE [K02439; EC 2.8.1.1]
- plsX (D5067_0014175): phosphate acyltransferase PlsX [K03621; EC 2.3.1.274]
- D5067_0002860: SCP2 domain-containing protein [K24843]

[Modules complete in this genome]
- Valine/isoleucine biosynthesis, pyruvate => valine / 2-oxobutanoate => isoleucine (M00019)
- Cysteine biosynthesis, serine => cysteine (M00021)
- Shikimate pathway, phosphoenolpyruvate + erythrose-4P => chorismate (M00022)
- Tryptophan biosynthesis, chorismate => tryptophan (M00023)
- Phenylalanine biosynthesis, chorismate => phenylpyruvate => phenylalanine (M00024)
- Riboflavin biosynthesis, plants and bacteria, GTP => riboflavin/FMN/FAD (M00125)
- C10-C20 isoprenoid biosynthesis, bacteria (M00364)
- Histidine biosynthesis, PRPP => histidine (M00026)
- Glyoxylate cycle (M00012)
- Menaquinone biosynthesis, chorismate (+ polyprenyl-PP) => menaquinol (M00116)
- Ubiquinone biosynthesis, prokaryotes, chorismate (+ polyprenyl-PP) => ubiquinol (M00117)
- Pantothenate biosynthesis, valine/L-aspartate => pantothenate (M00119)
- Threonine biosynthesis, aspartate => homoserine => threonine (M00018)
- Heme biosynthesis, plants and bacteria, glutamate => heme (M00121)
- C5 isoprenoid biosynthesis, non-mevalonate pathway (M00096)
- Trehalose biosynthesis, D-glucose-1P => trehalose (M00565)
- Leucine biosynthesis, 2-oxoisovalerate => 2-oxoisocaproate (M00432)
- Siroheme biosynthesis, glutamyl-tRNA => siroheme (M00846)
- dTDP-L-Rha biosynthesis, Glc-1P => dTDP-L-Rha (M00793)
- Ubiquinone biosynthesis, O2-independent, prokaryotes, chorismate (+ polyprenyl-PP) => ubiquinol (M00989)

[Related pathways]
- Glycolysis / Gluconeogenesis; Citrate cycle (TCA cycle); Pentose phosphate pathway; Ascorbate and aldarate metabolism; Ubiquinone and other terpenoid-quinone biosynthesis; Arginine biosynthesis; Purine metabolism; Alanine, aspartate and glutamate metabolism; Glycine, serine and threonine metabolism; Monobactam biosynthesis; Cysteine and methionine metabolism; Valine, leucine and isoleucine degradation; Valine, leucine and isoleucine biosynthesis; Lysine biosynthesis; Carbapenem biosynthesis; Histidine metabolism; Tryptophan metabolism; Phenylalanine, tyrosine and tryptophan biosynthesis; Novobiocin biosynthesis; Phenazine biosynthesis; Phosphonate and phosphinate metabolism; Cyanoamino acid metabolism; Starch and sucrose metabolism; Streptomycin biosynthesis; Polyketide sugar unit biosynthesis; Acarbose and validamycin biosynthesis; Glycerophospholipid metabolism; alpha-Linolenic acid metabolism; Glyoxylate and dicarboxylate metabolism; Butanoate metabolism; Riboflavin metabolism; Pantothenate and CoA biosynthesis; Porphyrin metabolism; Terpenoid backbone biosynthesis; Biosynthesis of various plant secondary metabolites; Biosynthesis of siderophore group nonribosomal peptides
